One subsystem of Brevundimonas-naejangsanensis (paromita98/RECONSTRUCTION-OF-GENOME-SCALE-METABOLIC-MODEL), a genome-scale metabolic model of Brevundimonas naejangsanensis: 4 reactions and 2 genes.

reaction | equation | compartment | EC | gene rule | PMID
L-Leucine:2-oxoglutarate aminotransferase | 2-Oxoglutarate + L-Leucine <=> L-Glutamate + 4MOP | cytosol | 2.6.1.42 | NZ_CP032707_1_335719_334853 | -
L-Valine:2-oxoglutarate aminotransferase | 2-Oxoglutarate + L-Valine <=> L-Glutamate + 3-Methyl-2-oxobutanoate | cytosol | 2.6.1.42 | NZ_CP032707_1_335719_334853 | -
L-Isoleucine:2-oxoglutarate aminotransferase | 2-Oxoglutarate + L-Isoleucine <=> L-Glutamate + 3MOP | cytosol | 2.6.1.42 | NZ_CP032707_1_335719_334853 | -
L-Valine:pyruvate aminotransferase | Pyruvate + L-Valine <=> L-Alanine + 3-Methyl-2-oxobutanoate | cytosol | 2.6.1.66 | NZ_CP032707_1_25821_26933 | -

Subsystem: L-alanine biosynthesis I